Skeletal Muscle ['T1(81436)'] (ACabbia/tissueModels-distance): Transport, extracellular (part 2 of 4)
Organism: an organism or community that the file does not name
616 reactions and 142 genes.
The model file names no subsystems; reactions are grouped by the subsystem or pathway that their identifiers have in BiGG, VMH, KEGG or MetaCyc, so a group may be only a fragment of its pathway.

reaction | equation | compartment | EC | gene rule | PMID
r1852: Y+LAT2 Utilized transport | glycine [cytoplasm] + sodium(1+) [extracellular space] + L-valine [extracellular space] -> glycine [extracellular space] + sodium(1+) [cytoplasm] + L-valine [cytoplasm] | several | - | HGNC:11064 | -
r1683: Y+LAT2 Utilized transport | glycine [extracellular space] + sodium(1+) [extracellular space] + L-valine [cytoplasm] -> glycine [cytoplasm] + sodium(1+) [cytoplasm] + L-valine [extracellular space] | several | - | HGNC:11064 | -
r1867: Y+LAT2 Utilized transport | glycine [cytoplasm] + sodium(1+) [extracellular space] + L-threonine [extracellular space] -> glycine [extracellular space] + sodium(1+) [cytoplasm] + L-threonine [cytoplasm] | several | - | HGNC:11064 | -
r1684: Y+LAT2 Utilized transport | glycine [extracellular space] + sodium(1+) [extracellular space] + L-threonine [cytoplasm] -> glycine [cytoplasm] + sodium(1+) [cytoplasm] + L-threonine [extracellular space] | several | - | HGNC:11064 | -
r1882: Y+LAT2 Utilized transport | glycine [cytoplasm] + L-homoserine [extracellular space] + sodium(1+) [extracellular space] -> glycine [extracellular space] + L-homoserine [cytoplasm] + sodium(1+) [cytoplasm] | several | - | HGNC:11064 | -
r1912: Y+LAT2 Utilized transport | glycine [extracellular space] + L-lysinium(1+) [cytoplasm] + sodium(1+) [extracellular space] -> glycine [cytoplasm] + L-lysinium(1+) [extracellular space] + sodium(1+) [cytoplasm] | several | - | HGNC:11064 | -
r1666: Y+LAT2 Utilized transport | L-citrulline [cytoplasm] + L-lysinium(1+) [extracellular space] <-> L-citrulline [extracellular space] + L-lysinium(1+) [cytoplasm] | several | - | HGNC:11064 | -
r1671: Y+LAT2 Utilized transport | L-citrulline [cytoplasm] + L-histidine [extracellular space] <-> L-citrulline [extracellular space] + L-histidine [cytoplasm] | several | - | HGNC:11064 | -
r1670: Y+LAT2 Utilized transport | L-histidine [cytoplasm] + ornithine [extracellular space] <-> L-histidine [extracellular space] + ornithine [cytoplasm] | several | - | HGNC:11064 | -
r1914: Y+LAT2 Utilized transport | glycine [extracellular space] + sodium(1+) [extracellular space] + ornithine [cytoplasm] -> glycine [cytoplasm] + sodium(1+) [cytoplasm] + ornithine [extracellular space] | several | - | HGNC:11064 | -
ABUTt4_2_r: 4-aminobutyrate reversible transport in via sodium symport (1:2) | gamma-aminobutyric acid [extracellular space] + 2 sodium(1+) [extracellular space] <-> gamma-aminobutyric acid [cytoplasm] + 2 sodium(1+) [cytoplasm] | several | - | HGNC:11042 or HGNC:11044 or HGNC:11045 or HGNC:11046 | -
ABUTt2r: 4-aminobutyrate reversible transport in via proton symport | gamma-aminobutyric acid [extracellular space] + H+ [extracellular space] <-> gamma-aminobutyric acid [cytoplasm] + H+ [cytoplasm] | several | - | HGNC:18761 | -
GABABGTtc: GABA transport by BGT | gamma-aminobutyric acid [extracellular space] + chloride [extracellular space] + sodium(1+) [extracellular space] <-> gamma-aminobutyric acid [cytoplasm] + chloride [cytoplasm] + sodium(1+) [cytoplasm] | several | - | HGNC:11045 | -
NKCC2t: Na+-K+-Cl- cotransport (NH4+) | 2 chloride [extracellular space] + sodium(1+) [extracellular space] + ammonium [extracellular space] <-> 2 chloride [cytoplasm] + sodium(1+) [cytoplasm] + ammonium [cytoplasm] | several | - | HGNC:10910 or HGNC:10911 | -
NKCCt: Na+-K+-Cl- cotransport | 2 chloride [extracellular space] + potassium(1+) [extracellular space] + sodium(1+) [extracellular space] <-> 2 chloride [cytoplasm] + potassium(1+) [cytoplasm] + sodium(1+) [cytoplasm] | several | - | HGNC:10910 or HGNC:10911 | -
NCKt: Na+/Ca2+-K+ exchange | calcium(2+) [extracellular space] + potassium(1+) [extracellular space] + 4 sodium(1+) [cytoplasm] <-> calcium(2+) [cytoplasm] + potassium(1+) [cytoplasm] + 4 sodium(1+) [extracellular space] | several | - | HGNC:10975 or HGNC:10976 or HGNC:10977 or HGNC:10978 | -
CAt7r: calcium / sodium antiporter (1:3), reversible | calcium(2+) [cytoplasm] + 3 sodium(1+) [extracellular space] <-> calcium(2+) [extracellular space] + 3 sodium(1+) [cytoplasm] | several | - | HGNC:11068 or HGNC:11069 or HGNC:11070 | -
AKGt4_3: AKG transport via sodium symport | 2-oxoglutarate(2-) [extracellular space] + 3 sodium(1+) [extracellular space] <-> 2-oxoglutarate(2-) [cytoplasm] + 3 sodium(1+) [cytoplasm] | several | - | HGNC:14430 | -
r2102: Major Facilitator(MFS) TCDB:2.A.1.13.1 | 2-oxoglutarate(2-) [extracellular space] + formate [cytoplasm] <-> 2-oxoglutarate(2-) [cytoplasm] + formate [extracellular space] | several | - | - | -
r2103: Major Facilitator(MFS) TCDB:2.A.1.13.1 | 2-oxoglutarate(2-) [extracellular space] + propionate [cytoplasm] <-> 2-oxoglutarate(2-) [cytoplasm] + propionate [extracellular space] | several | - | - | -
r2104: Major Facilitator(MFS) TCDB:2.A.1.13.1 | acetoacetate [cytoplasm] + 2-oxoglutarate(2-) [extracellular space] <-> acetoacetate [extracellular space] + 2-oxoglutarate(2-) [cytoplasm] | several | - | - | -
ACACt2: acetoacetate transport via proton symport | acetoacetate [extracellular space] + H+ [extracellular space] <-> acetoacetate [cytoplasm] + H+ [cytoplasm] | several | - | HGNC:10922 or HGNC:10928 | -
r2079: Major Facilitator(MFS) TCDB:2.A.1.13.1 | acetoacetate [cytoplasm] + pyruvate [extracellular space] <-> acetoacetate [extracellular space] + pyruvate [cytoplasm] | several | - | HGNC:10922 | -
r2080: Major Facilitator(MFS) TCDB:2.A.1.13.1 | acetate [extracellular space] + acetoacetate [cytoplasm] <-> acetate [cytoplasm] + acetoacetate [extracellular space] | several | - | HGNC:10922 | -
r2087: Major Facilitator(MFS) TCDB:2.A.1.13.1 | 2-hydroxybutyric acid [cytoplasm] + acetate [extracellular space] <-> 2-hydroxybutyric acid [extracellular space] + acetate [cytoplasm] | several | - | HGNC:10922 | -
2HBt2: 2-hydroxybutyrate cotransport with proton | 2-hydroxybutyric acid [extracellular space] + H+ [extracellular space] <-> 2-hydroxybutyric acid [cytoplasm] + H+ [cytoplasm] | several | - | HGNC:10922 or HGNC:10924 or HGNC:10928 | -
r2085: Major Facilitator(MFS) TCDB:2.A.1.13.1 | 2-hydroxybutyric acid [extracellular space] + acetoacetate [cytoplasm] <-> 2-hydroxybutyric acid [cytoplasm] + acetoacetate [extracellular space] | several | - | HGNC:10922 | -
r2086: Major Facilitator(MFS) TCDB:2.A.1.13.1 | 2-hydroxybutyric acid [cytoplasm] + pyruvate [extracellular space] <-> 2-hydroxybutyric acid [extracellular space] + pyruvate [cytoplasm] | several | - | HGNC:10922 | -
r2088: Major Facilitator(MFS) TCDB:2.A.1.13.1 | 2-hydroxybutyric acid [cytoplasm] + formate [extracellular space] <-> 2-hydroxybutyric acid [extracellular space] + formate [cytoplasm] | several | - | HGNC:10922 | -
r2089: Major Facilitator(MFS) TCDB:2.A.1.13.1 | 2-hydroxybutyric acid [cytoplasm] + propionate [extracellular space] <-> 2-hydroxybutyric acid [extracellular space] + propionate [cytoplasm] | several | - | HGNC:10922 | -
r2090: Major Facilitator(MFS) TCDB:2.A.1.13.1 | 2-hydroxybutyric acid [cytoplasm] + (S)-lactate [extracellular space] <-> 2-hydroxybutyric acid [extracellular space] + (S)-lactate [cytoplasm] | several | - | HGNC:10922 | -
r2091: Major Facilitator(MFS) TCDB:2.A.1.13.1 | 2-hydroxybutyric acid [cytoplasm] + butyrate [extracellular space] <-> 2-hydroxybutyric acid [extracellular space] + butyrate [cytoplasm] | several | - | HGNC:10922 | -
r2133: Major Facilitator(MFS) TCDB:2.A.1.13.1 | 2-hydroxybutyric acid [cytoplasm] + (R)-3-hydroxybutyrate [extracellular space] <-> 2-hydroxybutyric acid [extracellular space] + (R)-3-hydroxybutyrate [cytoplasm] | several | - | HGNC:10922 | -
r2100: Major Facilitator(MFS) TCDB:2.A.1.13.1 | (R)-3-hydroxybutyrate [cytoplasm] + pyruvate [extracellular space] <-> (R)-3-hydroxybutyrate [extracellular space] + pyruvate [cytoplasm] | several | - | HGNC:10922 | -
r2115: Major Facilitator(MFS) TCDB:2.A.1.13.1 | acetate [extracellular space] + (R)-3-hydroxybutyrate [cytoplasm] <-> acetate [cytoplasm] + (R)-3-hydroxybutyrate [extracellular space] | several | - | HGNC:10922 | -
r2094: Major Facilitator(MFS) TCDB:2.A.1.13.1 | acetate [cytoplasm] + pyruvate [extracellular space] <-> acetate [extracellular space] + pyruvate [cytoplasm] | several | - | HGNC:10922 | -
r2110: Major Facilitator(MFS) TCDB:2.A.1.13.1 | acetate [extracellular space] + formate [cytoplasm] <-> acetate [cytoplasm] + formate [extracellular space] | several | - | HGNC:10922 | -
r2111: Major Facilitator(MFS) TCDB:2.A.1.13.1 | acetate [extracellular space] + propionate [cytoplasm] <-> acetate [cytoplasm] + propionate [extracellular space] | several | - | HGNC:10922 | -
r2112: Major Facilitator(MFS) TCDB:2.A.1.13.1 | acetate [extracellular space] + (S)-lactate [cytoplasm] <-> acetate [cytoplasm] + (S)-lactate [extracellular space] | several | - | HGNC:10922 | -
r2113: Major Facilitator(MFS) TCDB:2.A.1.13.1 | acetate [extracellular space] + butyrate [cytoplasm] <-> acetate [cytoplasm] + butyrate [extracellular space] | several | - | HGNC:10922 | -
BUTt2r: Butyrate transport via proton symport, reversible | butyrate [extracellular space] + H+ [extracellular space] <-> butyrate [cytoplasm] + H+ [cytoplasm] | several | - | HGNC:10922 | -
r2098: Major Facilitator(MFS) TCDB:2.A.1.13.1 | butyrate [cytoplasm] + pyruvate [extracellular space] <-> butyrate [extracellular space] + pyruvate [cytoplasm] | several | - | HGNC:10922 | -
r2118: Major Facilitator(MFS) TCDB:2.A.1.13.1 | butyrate [cytoplasm] + formate [extracellular space] <-> butyrate [extracellular space] + formate [cytoplasm] | several | - | HGNC:10922 | -
r2122: Major Facilitator(MFS) TCDB:2.A.1.13.1 | butyrate [cytoplasm] + propionate [extracellular space] <-> butyrate [extracellular space] + propionate [cytoplasm] | several | - | HGNC:10922 | -
r2125: Major Facilitator(MFS) TCDB:2.A.1.13.1 | acetoacetate [extracellular space] + butyrate [cytoplasm] <-> acetoacetate [cytoplasm] + butyrate [extracellular space] | several | - | HGNC:10922 | -
r2081: Major Facilitator(MFS) TCDB:2.A.1.13.1 | acetoacetate [cytoplasm] + formate [extracellular space] <-> acetoacetate [extracellular space] + formate [cytoplasm] | several | - | HGNC:10922 | -
r2082: Major Facilitator(MFS) TCDB:2.A.1.13.1 | acetoacetate [cytoplasm] + propionate [extracellular space] <-> acetoacetate [extracellular space] + propionate [cytoplasm] | several | - | HGNC:10922 | -
r2083: Major Facilitator(MFS) TCDB:2.A.1.13.1 | acetoacetate [cytoplasm] + (S)-lactate [extracellular space] <-> acetoacetate [extracellular space] + (S)-lactate [cytoplasm] | several | - | HGNC:10922 | -
r2126: Major Facilitator(MFS) TCDB:2.A.1.13.1 | acetoacetate [extracellular space] + (R)-3-hydroxybutyrate [cytoplasm] <-> acetoacetate [cytoplasm] + (R)-3-hydroxybutyrate [extracellular space] | several | - | HGNC:10922 | -
r2120: Major Facilitator(MFS) TCDB:2.A.1.13.1 | (R)-3-hydroxybutyrate [cytoplasm] + formate [extracellular space] <-> (R)-3-hydroxybutyrate [extracellular space] + formate [cytoplasm] | several | - | HGNC:10922 | -
r2124: Major Facilitator(MFS) TCDB:2.A.1.13.1 | (R)-3-hydroxybutyrate [cytoplasm] + propionate [extracellular space] <-> (R)-3-hydroxybutyrate [extracellular space] + propionate [cytoplasm] | several | - | HGNC:10922 | -
r2129: Major Facilitator(MFS) TCDB:2.A.1.13.1 | (R)-3-hydroxybutyrate [cytoplasm] + (S)-lactate [extracellular space] <-> (R)-3-hydroxybutyrate [extracellular space] + (S)-lactate [cytoplasm] | several | - | HGNC:10922 | -
r2131: Major Facilitator(MFS) TCDB:2.A.1.13.1 | (R)-3-hydroxybutyrate [cytoplasm] + butyrate [extracellular space] <-> (R)-3-hydroxybutyrate [extracellular space] + butyrate [cytoplasm] | several | - | HGNC:10922 | -
r2127: Major Facilitator(MFS) TCDB:2.A.1.13.1 | butyrate [cytoplasm] + (S)-lactate [extracellular space] <-> butyrate [extracellular space] + (S)-lactate [cytoplasm] | several | - | HGNC:10922 | -
L_LACt2r: L-lactate reversible transport via proton symport | H+ [extracellular space] + (S)-lactate [extracellular space] <-> H+ [cytoplasm] + (S)-lactate [cytoplasm] | several | - | HGNC:10922 or HGNC:10924 or HGNC:10928 or HGNC:16270 | -
r2097: Major Facilitator(MFS) TCDB:2.A.1.13.1 | (S)-lactate [cytoplasm] + pyruvate [extracellular space] <-> (S)-lactate [extracellular space] + pyruvate [cytoplasm] | several | - | HGNC:10922 | -
r2105: Major Facilitator(MFS) TCDB:2.A.1.13.1 | 2-oxoglutarate(2-) [extracellular space] + (S)-lactate [cytoplasm] <-> 2-oxoglutarate(2-) [cytoplasm] + (S)-lactate [extracellular space] | several | - | - | -
r2107: Major Facilitator(MFS) TCDB:2.A.1.13.1 | 2-oxoglutarate(2-) [extracellular space] + all-trans-retinoate [cytoplasm] <-> 2-oxoglutarate(2-) [cytoplasm] + all-trans-retinoate [extracellular space] | several | - | - | -
RETNt: retinoic acid transport | all-trans-retinoate [cytoplasm] <-> all-trans-retinoate [extracellular space] | several | - | - | -
r2117: Major Facilitator(MFS) TCDB:2.A.1.13.1 | formate [extracellular space] + (S)-lactate [cytoplasm] <-> formate [cytoplasm] + (S)-lactate [extracellular space] | several | - | HGNC:10922 | -
CLFORtex: chloride transport via formate countertransport | chloride [extracellular space] + 2 formate [cytoplasm] -> chloride [cytoplasm] + 2 formate [extracellular space] | several | - | HGNC:8818 | -
r2095: Major Facilitator(MFS) TCDB:2.A.1.13.1 | formate [cytoplasm] + pyruvate [extracellular space] <-> formate [extracellular space] + pyruvate [cytoplasm] | several | - | HGNC:10922 | -
r2116: Major Facilitator(MFS) TCDB:2.A.1.13.1 | formate [extracellular space] + propionate [cytoplasm] <-> formate [cytoplasm] + propionate [extracellular space] | several | - | HGNC:10922 | -
r2096: Major Facilitator(MFS) TCDB:2.A.1.13.1 | propionate [cytoplasm] + pyruvate [extracellular space] <-> propionate [extracellular space] + pyruvate [cytoplasm] | several | - | HGNC:10922 | -
r2121: Major Facilitator(MFS) TCDB:2.A.1.13.1 | (S)-lactate [cytoplasm] + propionate [extracellular space] <-> (S)-lactate [extracellular space] + propionate [cytoplasm] | several | - | HGNC:10922 | -
PYRt2r: pyruvate reversible transport via proton symport | H+ [extracellular space] + pyruvate [extracellular space] <-> H+ [cytoplasm] + pyruvate [cytoplasm] | several | - | HGNC:10922 or HGNC:10924 or HGNC:10928 | -
ASCBt4: L-ascorbate transport via proton symport | L-ascorbate [extracellular space] + sodium(1+) [extracellular space] <-> L-ascorbate [cytoplasm] + sodium(1+) [cytoplasm] | several | - | HGNC:10973 or HGNC:10974 | -
ASCBt: L-ascorbate transport via facilitated diffusion | L-ascorbate [extracellular space] <-> L-ascorbate [cytoplasm] | several | - | - | -
CITt4_2: citrate transport via sodium symport | citrate(3-) [extracellular space] + 2 sodium(1+) [extracellular space] <-> citrate(3-) [cytoplasm] + 2 sodium(1+) [cytoplasm] | several | - | HGNC:10917 | -
r1088: Active transport | citrate(3-) [extracellular space] + H+ [extracellular space] <-> citrate(3-) [cytoplasm] + H+ [cytoplasm] | several | - | - | -
CITt4_4: citrate transport via sodium symport | citrate(3-) [extracellular space] + 4 sodium(1+) [extracellular space] <-> citrate(3-) [cytoplasm] + 4 sodium(1+) [cytoplasm] | several | - | HGNC:23089 | -
CREATt4_2_r: Creatine transport (sodium symport) (2:1) | creatine [extracellular space] + 2 sodium(1+) [extracellular space] <-> creatine [cytoplasm] + 2 sodium(1+) [cytoplasm] | several | - | HGNC:11055 | -
r0942: Neurotransmitter:Sodium Symporter (NSS) TCDB:2.A.22.3.4 | creatine [cytoplasm] <-> creatine [extracellular space] | several | - | HGNC:11055 | -
FATP1t: fatty acid electroneutral transport | palmitate [cytoplasm] + sodium(1+) [cytoplasm] <-> palmitate [extracellular space] + sodium(1+) [extracellular space] | several | - | HGNC:10995 or HGNC:10997 or HGNC:10998 | -
CRNtuNa: L-carnitine inward transport by Na+ symport | (R)-carnitine [extracellular space] + sodium(1+) [extracellular space] -> (R)-carnitine [cytoplasm] + sodium(1+) [cytoplasm] | several | - | HGNC:10969 | -
CRNt: L-carnitine reversible transport | (R)-carnitine [extracellular space] <-> (R)-carnitine [cytoplasm] | several | - | HGNC:10969 | -
FATP2t: fatty acid electroneutral transport | sodium(1+) [cytoplasm] + oleate [cytoplasm] <-> sodium(1+) [extracellular space] + oleate [extracellular space] | several | - | HGNC:10995 | -
FATP3t: fatty acid electroneutral transport | sodium(1+) [cytoplasm] + stearate [cytoplasm] <-> sodium(1+) [extracellular space] + stearate [extracellular space] | several | - | HGNC:10995 | -
FATP4t: fatty acid electroneutral transport | arachidate [cytoplasm] + sodium(1+) [cytoplasm] <-> arachidate [extracellular space] + sodium(1+) [extracellular space] | several | - | HGNC:10999 | -
ARACHt: arachidate transport by FAT | arachidate [extracellular space] -> arachidate [cytoplasm] | several | - | - | -
FATP5t: fatty acid electroneutral transport | arachidonate [cytoplasm] + sodium(1+) [cytoplasm] <-> arachidonate [extracellular space] + sodium(1+) [extracellular space] | several | - | HGNC:10999 | -
ARACHDt2: fatty acid transport via diffusion | arachidonate [extracellular space] <-> arachidonate [cytoplasm] | several | - | HGNC:10999 | -
ARACHDFATPtc: arachidonate (n-C18:1) transport by FATP | arachidonate [extracellular space] + ATP(4-) [cytoplasm] + coenzyme A(4-) [cytoplasm] -> AMP(2-) [cytoplasm] + arachidonoyl-CoA(4-) [cytoplasm] + diphosphate(3-) [cytoplasm] | several | - | HGNC:10995 or HGNC:10998 | -
FATP6t: fatty acid electroneutral transport | all-cis-docosa-7,10,13,16-tetraenoic acid [cytoplasm] + sodium(1+) [cytoplasm] <-> all-cis-docosa-7,10,13,16-tetraenoic acid [extracellular space] + sodium(1+) [extracellular space] | several | - | HGNC:10996 or HGNC:10999 | -
ADRNt: fatty acid transport via diffusion | all-cis-docosa-7,10,13,16-tetraenoic acid [extracellular space] <-> all-cis-docosa-7,10,13,16-tetraenoic acid [cytoplasm] | several | - | - | -
FATP7t: fatty acid electroneutral transport | (4Z,7Z,10Z,13Z,16Z,19Z)-docosahexaenoate [cytoplasm] + sodium(1+) [cytoplasm] <-> (4Z,7Z,10Z,13Z,16Z,19Z)-docosahexaenoate [extracellular space] + sodium(1+) [extracellular space] | several | - | HGNC:10996 or HGNC:10999 | -
CRVNCtr: fatty acid transport via diffusion | (4Z,7Z,10Z,13Z,16Z,19Z)-docosahexaenoate [extracellular space] <-> (4Z,7Z,10Z,13Z,16Z,19Z)-docosahexaenoate [cytoplasm] | several | - | - | -
FATP8t: fatty acid electroneutral transport | lignocerate [cytoplasm] + sodium(1+) [cytoplasm] <-> lignocerate [extracellular space] + sodium(1+) [extracellular space] | several | - | HGNC:10996 or HGNC:10999 | -
LGNCFATPtc: lignocerate transport by FATP | ATP(4-) [cytoplasm] + coenzyme A(4-) [cytoplasm] + lignocerate [extracellular space] -> AMP(2-) [cytoplasm] + diphosphate(3-) [cytoplasm] + tetracosanoyl-CoA(4-) [cytoplasm] | several | - | HGNC:10995 or HGNC:10996 | -
FATP9t: fatty acid electroneutral transport | sodium(1+) [cytoplasm] + (15Z)-tetracosenoate [cytoplasm] <-> sodium(1+) [extracellular space] + (15Z)-tetracosenoate [extracellular space] | several | - | HGNC:10996 or HGNC:10999 | -
GLCt4: glucose transport via sodium symport | D-glucopyranose [extracellular space] + sodium(1+) [extracellular space] <-> D-glucopyranose [cytoplasm] + sodium(1+) [cytoplasm] | several | - | HGNC:11037 or HGNC:11038 or HGNC:22146 or HGNC:23091 or HGNC:23155 or HGNC:28750 | -
GLCt2_2: D-glucose transport in via proton symport | D-glucopyranose [extracellular space] + 2 H+ [extracellular space] <-> D-glucopyranose [cytoplasm] + 2 H+ [cytoplasm] | several | - | HGNC:11036 | -
INSTt4: inositol transport via sodium symport | myo-inositol [extracellular space] + sodium(1+) [extracellular space] <-> myo-inositol [cytoplasm] + sodium(1+) [cytoplasm] | several | - | HGNC:11038 | -
INSTt4_2: inositol transport via sodium symport | myo-inositol [extracellular space] + 2 sodium(1+) [extracellular space] <-> myo-inositol [cytoplasm] + 2 sodium(1+) [cytoplasm] | several | - | HGNC:23091 | -
MANt4: D-mannose transport via sodium cotransport | D-mannose [extracellular space] + sodium(1+) [extracellular space] <-> D-mannose [cytoplasm] + sodium(1+) [cytoplasm] | several | - | HGNC:22146 or HGNC:23155 | -
MANt1r: mannose transport (uniport) | D-mannose [extracellular space] <-> D-mannose [cytoplasm] | several | - | HGNC:11005 or HGNC:11006 or HGNC:11007 | -
NaKt: Na+/K+ exchanging ATPase | ATP(4-) [cytoplasm] + H2O [cytoplasm] + potassium(1+) [extracellular space] + sodium(1+) [cytoplasm] -> ADP(3-) [cytoplasm] + H+ [cytoplasm] + potassium(1+) [cytoplasm] + sodium(1+) [extracellular space] + phosphate [cytoplasm] | several | 3.6.3.9 | (HGNC:14073 and HGNC:804) or (HGNC:14073 and HGNC:808) or (HGNC:799 and HGNC:804) or (HGNC:799 and HGNC:805) or (HGNC:799 and HGNC:806) or (HGNC:799 and HGNC:808) or (HGNC:800 and HGNC:804) or (HGNC:800 and HGNC:805) or (HGNC:800 and HGNC:808) or (HGNC:801 and HGNC:804) or (HGNC:801 and HGNC:805) | -
SRTNt6_2_r: Seratonin reversible transport in via sodium symport/potassium antiport (1:2) | 2 potassium(1+) [cytoplasm] + 2 sodium(1+) [extracellular space] + serotonin(1+) [extracellular space] <-> 2 potassium(1+) [extracellular space] + 2 sodium(1+) [cytoplasm] + serotonin(1+) [cytoplasm] | several | - | HGNC:11050 | -
NAt5: sodium/ammonium proton antiporter | sodium(1+) [cytoplasm] + ammonium [extracellular space] <-> sodium(1+) [extracellular space] + ammonium [cytoplasm] | several | - | HGNC:11071 or HGNC:11072 or HGNC:11073 | -
NRPPHRt4_2_r: Norepinephrine reversible transport in via sodium symport (1:2) | 2 sodium(1+) [extracellular space] + noradrenaline [extracellular space] <-> 2 sodium(1+) [cytoplasm] + noradrenaline [cytoplasm] | several | - | HGNC:11048 or HGNC:11049 | -
SO4t4_2: sulfate transport via sodium symport | 2 sodium(1+) [extracellular space] + sulfate [extracellular space] <-> 2 sodium(1+) [cytoplasm] + sulfate [cytoplasm] | several | - | HGNC:15827 | -
SUCCt4_2: succinate transport via sodium symport | 2 sodium(1+) [extracellular space] + succinate(2-) [extracellular space] <-> 2 sodium(1+) [cytoplasm] + succinate(2-) [cytoplasm] | several | - | HGNC:10917 | -
TAURt4_2_r: taurine transport (sodium symport) (2:1) | 2 sodium(1+) [extracellular space] + taurine [extracellular space] <-> 2 sodium(1+) [cytoplasm] + taurine [cytoplasm] | several | - | HGNC:11052 | -
r0974: Active transport | sodium(1+) [extracellular space] + pantothenic acid [extracellular space] <-> sodium(1+) [cytoplasm] + pantothenic acid [cytoplasm] | several | - | - | -
PIt8: phosphate transport in/out via Na+ symporter | 1.5 sodium(1+) [extracellular space] + phosphate [extracellular space] <-> 1.5 sodium(1+) [cytoplasm] + phosphate [cytoplasm] | several | - | HGNC:10946 or HGNC:10947 | -
3HCO3_NAt: Bicarbonate transport (Na/HCO3 1:3 cotransport) | 3 hydrogencarbonate [extracellular space] + sodium(1+) [extracellular space] <-> 3 hydrogencarbonate [cytoplasm] + sodium(1+) [cytoplasm] | several | - | HGNC:11030 | -
BILIRUBt2: bilirubin transport via bicarbonate countertransport | bilirubin(2-) [extracellular space] + hydrogencarbonate [cytoplasm] <-> bilirubin(2-) [cytoplasm] + hydrogencarbonate [extracellular space] | several | - | HGNC:10959 | -
ESTRADIOLGLCt: estradiol glucuronide transport via bicarbonate countertransport | 17beta-estradiol 3-glucosiduronic acid [extracellular space] + hydrogencarbonate [cytoplasm] <-> 17beta-estradiol 3-glucosiduronic acid [cytoplasm] + hydrogencarbonate [extracellular space] | several | - | HGNC:10953 or HGNC:10956 or HGNC:10959 or HGNC:10961 or HGNC:13819 | -
PROSTGE2t: prostaglandin transport via bicarbonate countertransport | hydrogencarbonate [cytoplasm] + prostaglandin E2(1-) [extracellular space] <-> hydrogencarbonate [extracellular space] + prostaglandin E2(1-) [cytoplasm] | several | - | HGNC:10952 or HGNC:10953 or HGNC:10955 or HGNC:10956 | -
r2187: Resistance-Nodulation-Cell Division (RND) TCDB:2.A.60.1.14 | taurolithocholic acid sulfate(2-) [extracellular space] + glutathionyl-leuc4 [cytoplasm] + hydrogencarbonate [cytoplasm] <-> taurolithocholic acid sulfate(2-) [cytoplasm] + glutathionyl-leuc4 [extracellular space] + hydrogencarbonate [extracellular space] | several | - | HGNC:10956 | -
r2188: Resistance-Nodulation-Cell Division (RND) TCDB:2.A.60.1.14 | taurolithocholic acid sulfate(2-) [extracellular space] + S-(2,4-dinitrophenyl)glutathione [cytoplasm] + hydrogencarbonate [cytoplasm] <-> taurolithocholic acid sulfate(2-) [cytoplasm] + S-(2,4-dinitrophenyl)glutathione [extracellular space] + hydrogencarbonate [extracellular space] | several | - | HGNC:10956 | -
r2216: Resistance-Nodulation-Cell Division (RND) TCDB:2.A.60.1.14 | S-(2,4-dinitrophenyl)glutathione [cytoplasm] + hydrogencarbonate [cytoplasm] + prostaglandin E2(1-) [extracellular space] <-> S-(2,4-dinitrophenyl)glutathione [extracellular space] + hydrogencarbonate [extracellular space] + prostaglandin E2(1-) [cytoplasm] | several | - | HGNC:10956 | -
r2294: Resistance-Nodulation-Cell Division (RND) TCDB:2.A.60.1.5 | S-(2,4-dinitrophenyl)glutathione [cytoplasm] + hydrogencarbonate [cytoplasm] + prostaglandin F2alpha(1-) [extracellular space] <-> S-(2,4-dinitrophenyl)glutathione [extracellular space] + hydrogencarbonate [extracellular space] + prostaglandin F2alpha(1-) [cytoplasm] | several | - | HGNC:10959 | -
r2483: Resistance-Nodulation-Cell Division (RND) TCDB:2.A.60.1.14 | S-(2,4-dinitrophenyl)glutathione [extracellular space] + hydrogencarbonate [extracellular space] + histaminium [cytoplasm] <-> S-(2,4-dinitrophenyl)glutathione [cytoplasm] + hydrogencarbonate [cytoplasm] + histaminium [extracellular space] | several | - | HGNC:10956 | -
r1532: ATP-binding Cassette (ABC) TCDB:3.A.1.208.15 | S-(2,4-dinitrophenyl)glutathione [cytoplasm] + ATP(4-) [cytoplasm] + H2O [cytoplasm] -> S-(2,4-dinitrophenyl)glutathione [extracellular space] + ADP(3-) [cytoplasm] + H+ [cytoplasm] + phosphate [cytoplasm] | several | - | HGNC:56 | -
r2495: Resistance-Nodulation-Cell Division (RND) TCDB:2.A.60.1.14 | S-(2,4-dinitrophenyl)glutathione [extracellular space] + dopaminium(1+) [cytoplasm] + hydrogencarbonate [extracellular space] <-> S-(2,4-dinitrophenyl)glutathione [cytoplasm] + dopaminium(1+) [extracellular space] + hydrogencarbonate [cytoplasm] | several | - | HGNC:10956 | -
DOPAtu: Dopamine uniport | dopaminium(1+) [extracellular space] <-> dopaminium(1+) [cytoplasm] | several | - | HGNC:10966 or HGNC:10967 or HGNC:10969 | -
r2312: Resistance-Nodulation-Cell Division (RND) TCDB:2.A.60.1.14 | dopaminium(1+) [extracellular space] + glutathionate(1-) [cytoplasm] + hydrogencarbonate [cytoplasm] <-> dopaminium(1+) [cytoplasm] + glutathionate(1-) [extracellular space] + hydrogencarbonate [extracellular space] | several | - | HGNC:10956 | -
r2494: Resistance-Nodulation-Cell Division (RND) TCDB:2.A.60.1.14 | glutathionyl-leuc4 [extracellular space] + dopaminium(1+) [cytoplasm] + hydrogencarbonate [extracellular space] <-> glutathionyl-leuc4 [cytoplasm] + dopaminium(1+) [extracellular space] + hydrogencarbonate [cytoplasm] | several | - | HGNC:10956 | -
r1531: ATP-binding Cassette (ABC) TCDB:3.A.1.208.15 | glutathionyl-leuc4 [cytoplasm] + ATP(4-) [cytoplasm] + H2O [cytoplasm] -> glutathionyl-leuc4 [extracellular space] + ADP(3-) [cytoplasm] + H+ [cytoplasm] + phosphate [cytoplasm] | several | - | HGNC:56 | -
r2482: Resistance-Nodulation-Cell Division (RND) TCDB:2.A.60.1.14 | glutathionyl-leuc4 [extracellular space] + hydrogencarbonate [extracellular space] + histaminium [cytoplasm] <-> glutathionyl-leuc4 [cytoplasm] + hydrogencarbonate [cytoplasm] + histaminium [extracellular space] | several | - | HGNC:10956 | -
r2197: Resistance-Nodulation-Cell Division (RND) TCDB:2.A.60.1.14 | glutathionate(1-) [cytoplasm] + hydrogencarbonate [cytoplasm] + prostaglandin E2(1-) [extracellular space] <-> glutathionate(1-) [extracellular space] + hydrogencarbonate [extracellular space] + prostaglandin E2(1-) [cytoplasm] | several | - | HGNC:10956 | -
r2198: Resistance-Nodulation-Cell Division (RND) TCDB:2.A.60.1.5 | glutathionate(1-) [cytoplasm] + hydrogencarbonate [cytoplasm] + leukotriene C4(2-) [extracellular space] <-> glutathionate(1-) [extracellular space] + hydrogencarbonate [extracellular space] + leukotriene C4(2-) [cytoplasm] | several | - | HGNC:10959 | -
r2308: Resistance-Nodulation-Cell Division (RND) TCDB:2.A.60.1.14 | glutathionate(1-) [cytoplasm] + hydrogencarbonate [cytoplasm] + histaminium [extracellular space] <-> glutathionate(1-) [extracellular space] + hydrogencarbonate [extracellular space] + histaminium [cytoplasm] | several | - | HGNC:10956 | -
r2331: Resistance-Nodulation-Cell Division (RND) TCDB:2.A.60.1.2 | glutathionate(1-) [cytoplasm] + hydrogencarbonate [cytoplasm] + prostaglandin F2alpha(1-) [extracellular space] <-> glutathionate(1-) [extracellular space] + hydrogencarbonate [extracellular space] + prostaglandin F2alpha(1-) [cytoplasm] | several | - | HGNC:10955 | -
r2244: Resistance-Nodulation-Cell Division (RND) TCDB:2.A.60.1.5 | S-glutathionyl-ethacrynic-acid [cytoplasm] + hydrogencarbonate [cytoplasm] + leukotriene A4(1-) [extracellular space] <-> S-glutathionyl-ethacrynic-acid [extracellular space] + hydrogencarbonate [extracellular space] + leukotriene A4(1-) [cytoplasm] | several | - | HGNC:10959 | -
r2247: Resistance-Nodulation-Cell Division (RND) TCDB:2.A.60.1.5 | S-glutathionyl-ethacrynic-acid [cytoplasm] + hydrogencarbonate [cytoplasm] + leukotriene B4(1-) [extracellular space] <-> S-glutathionyl-ethacrynic-acid [extracellular space] + hydrogencarbonate [extracellular space] + leukotriene B4(1-) [cytoplasm] | several | - | HGNC:10959 | -
r2484: Resistance-Nodulation-Cell Division (RND) TCDB:2.A.60.1.14 | S-glutathionyl-ethacrynic-acid [extracellular space] + hydrogencarbonate [extracellular space] + histaminium [cytoplasm] <-> S-glutathionyl-ethacrynic-acid [cytoplasm] + hydrogencarbonate [cytoplasm] + histaminium [extracellular space] | several | - | HGNC:10956 | -
r1533: ATP-binding Cassette (ABC) TCDB:3.A.1.208.15 | S-glutathionyl-ethacrynic-acid [cytoplasm] + ATP(4-) [cytoplasm] + H2O [cytoplasm] -> S-glutathionyl-ethacrynic-acid [extracellular space] + ADP(3-) [cytoplasm] + H+ [cytoplasm] + phosphate [cytoplasm] | several | - | HGNC:56 | -
r2496: Resistance-Nodulation-Cell Division (RND) TCDB:2.A.60.1.14 | S-glutathionyl-ethacrynic-acid [extracellular space] + dopaminium(1+) [cytoplasm] + hydrogencarbonate [extracellular space] <-> S-glutathionyl-ethacrynic-acid [cytoplasm] + dopaminium(1+) [extracellular space] + hydrogencarbonate [cytoplasm] | several | - | HGNC:10956 | -
HISTAtu: Histamine uniport | histaminium [extracellular space] <-> histaminium [cytoplasm] | several | - | HGNC:10966 or HGNC:10967 or HGNC:10969 | -
LEUKTRB4t: leukotriene B4 transport | leukotriene B4(1-) [extracellular space] <-> leukotriene B4(1-) [cytoplasm] | several | - | HGNC:18057 | -
LEUKTRA4t: leukotriene A4 transport | leukotriene A4(1-) [extracellular space] <-> leukotriene A4(1-) [cytoplasm] | several | - | HGNC:18057 | -
PROSTGF2t: prostaglandin uniport | prostaglandin F2alpha(1-) [extracellular space] <-> prostaglandin F2alpha(1-) [cytoplasm] | several | - | HGNC:10966 or HGNC:10966 or HGNC:10963 | -
r2341: Organic anion transporter 5 Utilized transport | leukotriene C4(2-) [extracellular space] <-> leukotriene C4(2-) [cytoplasm] | several | - | HGNC:18057 | -
5OXPROt: Transport of 5-oxoprolinate | 5-oxoprolinate [extracellular space] + 2 sodium(1+) [extracellular space] <-> 5-oxoprolinate [cytoplasm] + 2 sodium(1+) [cytoplasm] | several | - | - | -
NACSMCTte: nicotinate transport by SMCT1 | sodium(1+) [extracellular space] + nicotinic acid [extracellular space] <-> sodium(1+) [cytoplasm] + nicotinic acid [cytoplasm] | several | - | HGNC:19119 | -
NRPPHRtu: Norepinephrine uniport | noradrenaline [extracellular space] <-> noradrenaline [cytoplasm] | several | - | HGNC:10967 or HGNC:10966 or HGNC:10966 or HGNC:10963 | -
PHEt4: L-phenylalanine transport in via sodium symport | sodium(1+) [extracellular space] + L-phenylalanine [extracellular space] -> sodium(1+) [cytoplasm] + L-phenylalanine [cytoplasm] | several | - | HGNC:11047 or HGNC:11057 or HGNC:11060 or HGNC:11061 or HGNC:13447 or HGNC:13448 or (HGNC:13557 and HGNC:27960) or HGNC:14679 or (HGNC:27960 and HGNC:29437) | -
PHEtec: L-phenylalanine transport via diffusion (extracellular to cytosol) | L-phenylalanine [extracellular space] <-> L-phenylalanine [cytoplasm] | several | - | HGNC:17027 or HGNC:23087 or HGNC:9225 | -
r1722: Y+LAT2 Utilized transport | sodium(1+) [extracellular space] + L-phenylalanine [cytoplasm] + L-serine [extracellular space] -> sodium(1+) [cytoplasm] + L-phenylalanine [extracellular space] + L-serine [cytoplasm] | several | - | HGNC:11064 | -
r1765: Y+LAT2 Utilized transport | sodium(1+) [extracellular space] + L-phenylalanine [extracellular space] + L-serine [cytoplasm] -> sodium(1+) [cytoplasm] + L-phenylalanine [cytoplasm] + L-serine [extracellular space] | several | - | HGNC:11064 | -
r1737: Y+LAT2 Utilized transport | L-methionine [extracellular space] + sodium(1+) [extracellular space] + L-phenylalanine [cytoplasm] -> L-methionine [cytoplasm] + sodium(1+) [cytoplasm] + L-phenylalanine [extracellular space] | several | - | HGNC:11064 | -
r1720: Y+LAT2 Utilized transport | L-methionine [cytoplasm] + sodium(1+) [extracellular space] + L-serine [extracellular space] -> L-methionine [extracellular space] + sodium(1+) [cytoplasm] + L-serine [cytoplasm] | several | - | HGNC:11064 | -
r1735: Y+LAT2 Utilized transport | L-methionine [extracellular space] + sodium(1+) [extracellular space] + L-serine [cytoplasm] -> L-methionine [cytoplasm] + sodium(1+) [cytoplasm] + L-serine [extracellular space] | several | - | HGNC:11064 | -
r1751: Y+LAT2 Utilized transport | L-methionine [cytoplasm] + sodium(1+) [extracellular space] + L-tryptophan [extracellular space] -> L-methionine [extracellular space] + sodium(1+) [cytoplasm] + L-tryptophan [cytoplasm] | several | - | HGNC:11064 | -
r1736: Y+LAT2 Utilized transport | L-methionine [extracellular space] + sodium(1+) [extracellular space] + L-tryptophan [cytoplasm] -> L-methionine [cytoplasm] + sodium(1+) [cytoplasm] + L-tryptophan [extracellular space] | several | - | HGNC:11064 | -
r1766: Y+LAT2 Utilized transport | L-methionine [cytoplasm] + sodium(1+) [extracellular space] + L-phenylalanine [extracellular space] -> L-methionine [extracellular space] + sodium(1+) [cytoplasm] + L-phenylalanine [cytoplasm] | several | - | HGNC:11064 | -
r1738: Y+LAT2 Utilized transport | L-methionine [extracellular space] + sodium(1+) [extracellular space] + L-tyrosine [cytoplasm] -> L-methionine [cytoplasm] + sodium(1+) [cytoplasm] + L-tyrosine [extracellular space] | several | - | HGNC:11064 | -
r1781: Y+LAT2 Utilized transport | L-methionine [cytoplasm] + sodium(1+) [extracellular space] + L-tyrosine [extracellular space] -> L-methionine [extracellular space] + sodium(1+) [cytoplasm] + L-tyrosine [cytoplasm] | several | - | HGNC:11064 | -